Smeli (uditakankananonononono/mega27-02-virtual-cell): Nucleotide Metabolism
Organism: Sinorhizobium meliloti 1021
6 reactions and 4 genes.
The model file names no subsystems; reactions are grouped by the subsystem or pathway that their identifiers have in BiGG, VMH, KEGG or MetaCyc, so a group may be only a fragment of its pathway.

1. Adenylate kinase (Inorganic triphosphate) (ADK2), EC 2.7.4.3
   AMP + Inorganic triphosphate <-> ADP + Diphosphate  (cytosol)
   Genes: SMc01288

2. CTP synthase  NH3 (CTPS1), EC 6.3.4.2
   ATP + Ammonium + UTP -> ADP + CTP + 2 H+ + Phosphate  (cytosol)
   Genes: SMc01025

3. 5-Methylcytosine aminohydrolase (MCSNAH), EC 3.5.4.1
   5-Methylcytosine + H2O + H+ -> Ammonium + Thymine  (cytosol)
   Genes: SMc00905 or SMc02420

4. NAD kinase dTTP (NADKd)
   DTTP + Nicotinamide adenine dinucleotide <-> DTDP + Nicotinamide adenine dinucleotide phosphate + H+  (cytosol)

5. Purine-nucleoside phosphorylase (Deoxyguanosine) (PUNP4_1)
   Deoxyguanosine + Phosphate <-> 2-Deoxy-D-ribose 1-phosphate + Guanine  (cytosol)

6. Purine-nucleoside phosphorylase (Deoxyinosine) (PUNP6_1)
   Deoxyinosine + Phosphate <-> 2-Deoxy-D-ribose 1-phosphate + Hypoxanthine  (cytosol)

Genes: SMc01288, SMc01025, SMc00905, SMc02420